AGORA2 Campylobacter jejuni subsp jejuni H22082: Atrazine degradation
Organism: Campylobacter jejuni subsp jejuni H22082
4 reactions and 3 genes.

- Biuret + H2O <-> Allophanate + Ammonium in the cytosol. biuret amidohydrolase, encoded by CJJH22082_RS0106870 or WP_002851936.1.
- Biuret + H2O + H+ <-> CO2 + Ammonium + Urea in the cytosol. Biuret amidohydrolase, encoded by WP_002851936.1 or CJJH22082_RS0106870.
- H2O + H+ + Hydroxyatrazine <-> Ethylamine + N-Isopropylammelide in the cytosol. 4-(Ethylamino)-2-hydroxy-6-(isopropylamino)-1,3,5-triazine ethylaminohydrolase, encoded by WP_019260307.1.
- 2-Chloro-4-hydroxy-6-amino-1,3,5-triazine + H2O <-> Hydrochloric Acid + Ammelide in the cytosol. 4-(Ethylamino)-2-hydroxy-6-(isopropylamino)-1,3,5-triazine ethylaminohydrolase, encoded by WP_019260307.1.

Genes: CJJH22082_RS0106870, WP_002851936.1, WP_019260307.1